One subsystem of Gut microbiome atlas model msp_0464, a genome-scale metabolic model of [Eubacterium] ramulus 2 (metagenomic species pangenome msp_0464): 4 reactions.
The model file names no subsystems; reactions are grouped by the subsystem or pathway that their identifiers have in BiGG, VMH, KEGG or MetaCyc, so a group may be only a fragment of its pathway.

1. CTP:3-deoxy-D-manno-octulosonate cytidylyltransferase, EC 2.7.7.38
   CTP + KDO => PPi + CMP-KDO  (cytosol)

2. UDP-3-O-acetylglucosamine deacetylase, EC 3.5.1.-
   H2O + UDP-3-O-(beta-hydroxymyristoyl)-N-acetylglucosamine => Acetate + UDP-3-O-(beta-hydroxymyristoyl)-D-glucosamine  (cytosol)

3. UDP-2,3-bis(3-hydroxytetradecanoyl)-beta-D-glucosamine:2,3-bis-(3-, EC 2.4.1.182
   UDP-2,3-bis(3-hydroxytetradecanoyl)glucosamine + Lipid X <=> UDP + Lipid A disaccharide  (cytosol)

4. D-glycero-D-manno-heptose 1,7-bisphosphate phosphatase, EC 3.1.-.-
   H2O + D-Glycero-D-manno-heptose1-7-bisphosphate => Phosphate + H+ + D-Glycero-D-manno-heptose1-phosphate  (cytosol)

Subsystem: Lipopolysaccharide biosynthesis